Synthesis and degradation of ketone bodies in Streptococcus suis A7
Subsystem of Path2Models BMID000000142569, a genome-scale metabolic model of Streptococcus suis A7. It holds 1 reaction and 1 gene.
The model assigns no subsystems; reactions are grouped by the KEGG pathway of their KEGG reaction, so a group may be only a fragment of its pathway. Arrows are two-way because the pipeline did not curate directions.

1. acetyl-CoA:acetoacetyl-CoA C-acetyltransferase (thioester-hydrolysing, carboxymethyl-forming), EC 2.3.3.10, 4.1.3.5
   H(+) + CoA + (3S)-3-hydroxy-3-methylglutaryl-CoA(5-) ⇌ acetoacetyl-CoA(4-) + H2O + acetyl-CoA(4-)  (intracellular)
   Genes: SSUA7_1474